A KEGG organism pathway
Organism: Bacillus velezensis SQR9 (Prokaryotes > Bacteria > Bacilli > Bacillus) (part 1 of 7)
Projected from a reference pathway through KEGG orthologs, so not all of it need apply to this organism.

Reaction sequence 1:
1) Acetyl-[acyl-carrier protein] + Malonyl-[acyl-carrier protein] <=> Acetoacetyl-[acp]. Acetyl-[acyl-carrier protein] + Malonyl-[acyl-carrier protein] <=> Acetoacetyl-[acp] + CO2 + Acyl-carrier protein (R04355, EC 2.3.1.179). Catalysed by 3-oxoacyl-[acyl-carrier-protein] synthase II: V529_05300, fabF (V529_10810).
2) Acetoacetyl-[acp] <=> (3R)-3-Hydroxybutanoyl-[acyl-carrier protein]. (3R)-3-Hydroxybutanoyl-[acyl-carrier protein] + NADP+ <=> Acetoacetyl-[acp] + NADPH + H+ (R04533, EC 1.1.1.100). Catalysed by 3-oxoacyl-[acyl-carrier protein] reductase: fabG (V529_15310), fabG (V529_16290), dfnC (V529_24750), fabG (V529_29250).
3) (3R)-3-Hydroxybutanoyl-[acyl-carrier protein] <=> But-2-enoyl-[acyl-carrier protein]. (3R)-3-Hydroxybutanoyl-[acyl-carrier protein] <=> But-2-enoyl-[acyl-carrier protein] + H2O (R04428, EC 4.2.1.59). Catalysed by 3-hydroxyacyl-[acyl-carrier-protein] dehydratase: ycsD (V529_03870), fabZ (V529_36230).
4) But-2-enoyl-[acyl-carrier protein] <=> Butyryl-[acp]. Butyryl-[acp] + NAD+ <=> But-2-enoyl-[acyl-carrier protein] + NADH + H+ (R04429, EC 1.3.1.9). Catalysed by enoyl-[acyl-carrier protein] reductase I: fabI (V529_11210). Alternatively: Butyryl-[acp] + NADP+ <=> But-2-enoyl-[acyl-carrier protein] + NADPH + H+ (R04430, EC 1.3.1.10, 1.3.1.104). Catalysed by enoyl-[acyl-carrier protein] reductase I: fabI; enoyl-[acyl-carrier protein] reductase III: fabL (V529_08190).
5) Butyryl-[acp] + Malonyl-[acyl-carrier protein] <=> 3-Oxohexanoyl-[acp]. Butyryl-[acp] + Malonyl-[acyl-carrier protein] <=> 3-Oxohexanoyl-[acp] + CO2 + Acyl-carrier protein (R04952, EC 2.3.1.179). Catalysed by 3-oxoacyl-[acyl-carrier-protein] synthase II: V529_05300, fabF.
6) 3-Oxohexanoyl-[acp] <=> (3R)-3-Hydroxyhexanoyl-[acyl-carrier protein]. (3R)-3-Hydroxyhexanoyl-[acyl-carrier protein] + NADP+ <=> 3-Oxohexanoyl-[acp] + NADPH + H+ (R04953, EC 1.1.1.100). Catalysed by 3-oxoacyl-[acyl-carrier protein] reductase: fabG, dfnC.
7) (3R)-3-Hydroxyhexanoyl-[acyl-carrier protein] <=> trans-Hex-2-enoyl-[acp]. (3R)-3-Hydroxyhexanoyl-[acyl-carrier protein] <=> trans-Hex-2-enoyl-[acp] + H2O (R04954, EC 4.2.1.59). Catalysed by 3-hydroxyacyl-[acyl-carrier-protein] dehydratase: ycsD, fabZ.
8) trans-Hex-2-enoyl-[acp] <=> Hexanoyl-[acp]. Hexanoyl-[acp] + NAD+ <=> trans-Hex-2-enoyl-[acp] + NADH + H+ (R04955, EC 1.3.1.9). Catalysed by enoyl-[acyl-carrier protein] reductase I: fabI. Alternatively: Hexanoyl-[acp] + NADP+ <=> trans-Hex-2-enoyl-[acp] + NADPH + H+ (R04956, EC 1.3.1.10, 1.3.1.104). Catalysed by enoyl-[acyl-carrier protein] reductase I: fabI; enoyl-[acyl-carrier protein] reductase III: fabL.
9) Hexanoyl-[acp] + Malonyl-[acyl-carrier protein] <=> 3-Oxooctanoyl-[acp]. Hexanoyl-[acp] + Malonyl-[acyl-carrier protein] <=> 3-Oxooctanoyl-[acp] + CO2 + Acyl-carrier protein (R04957, EC 2.3.1.179). Catalysed by 3-oxoacyl-[acyl-carrier-protein] synthase II: V529_05300, fabF.
10) 3-Oxooctanoyl-[acp] <=> (3R)-3-Hydroxyoctanoyl-[acyl-carrier protein]. (3R)-3-Hydroxyoctanoyl-[acyl-carrier protein] + NADP+ <=> 3-Oxooctanoyl-[acp] + NADPH + H+ (R04536, EC 1.1.1.100). Catalysed by 3-oxoacyl-[acyl-carrier protein] reductase: fabG, dfnC.
11) (3R)-3-Hydroxyoctanoyl-[acyl-carrier protein] <=> trans-Oct-2-enoyl-[acp]. (3R)-3-Hydroxyoctanoyl-[acyl-carrier protein] <=> trans-Oct-2-enoyl-[acp] + H2O (R04537, EC 4.2.1.59). Catalysed by 3-hydroxyacyl-[acyl-carrier-protein] dehydratase: ycsD, fabZ.
12) trans-Oct-2-enoyl-[acp] <=> Octanoyl-[acp]. Octanoyl-[acp] + NAD+ <=> trans-Oct-2-enoyl-[acp] + NADH + H+ (R04958, EC 1.3.1.9). Catalysed by enoyl-[acyl-carrier protein] reductase I: fabI. Alternatively: Octanoyl-[acp] + NADP+ <=> trans-Oct-2-enoyl-[acp] + NADPH + H+ (R04959, EC 1.3.1.10, 1.3.1.104). Catalysed by enoyl-[acyl-carrier protein] reductase I: fabI; enoyl-[acyl-carrier protein] reductase III: fabL.
13) Octanoyl-[acp] + Malonyl-[acyl-carrier protein] <=> 3-Oxodecanoyl-[acp]. Octanoyl-[acp] + Malonyl-[acyl-carrier protein] <=> 3-Oxodecanoyl-[acp] + CO2 + Acyl-carrier protein (R04960, EC 2.3.1.179). Catalysed by 3-oxoacyl-[acyl-carrier-protein] synthase II: V529_05300, fabF.
14) 3-Oxodecanoyl-[acp] <=> (3R)-3-Hydroxydecanoyl-[acyl-carrier protein]. (3R)-3-Hydroxydecanoyl-[acyl-carrier protein] + NADP+ <=> 3-Oxodecanoyl-[acp] + NADPH (R04534, EC 1.1.1.100). Catalysed by 3-oxoacyl-[acyl-carrier protein] reductase: fabG, dfnC.
15) (3R)-3-Hydroxydecanoyl-[acyl-carrier protein] <=> trans-Dec-2-enoyl-[acp]. (3R)-3-Hydroxydecanoyl-[acyl-carrier protein] <=> trans-Dec-2-enoyl-[acp] + H2O (R04535, EC 4.2.1.59). Catalysed by 3-hydroxyacyl-[acyl-carrier-protein] dehydratase: ycsD, fabZ.
16) trans-Dec-2-enoyl-[acp] <=> Decanoyl-[acp]. Decanoyl-[acp] + NAD+ <=> trans-Dec-2-enoyl-[acp] + NADH + H+ (R04961, EC 1.3.1.9). Catalysed by enoyl-[acyl-carrier protein] reductase I: fabI. Alternatively: Decanoyl-[acp] + NADP+ <=> trans-Dec-2-enoyl-[acp] + NADPH + H+ (R04962, EC 1.3.1.10, 1.3.1.104). Catalysed by enoyl-[acyl-carrier protein] reductase I: fabI; enoyl-[acyl-carrier protein] reductase III: fabL.
17) Decanoyl-[acp] + Malonyl-[acyl-carrier protein] <=> 3-Oxododecanoyl-[acp]. Decanoyl-[acp] + Malonyl-[acyl-carrier protein] <=> 3-Oxododecanoyl-[acp] + CO2 + Acyl-carrier protein (R04963, EC 2.3.1.179). Catalysed by 3-oxoacyl-[acyl-carrier-protein] synthase II: V529_05300, fabF.
18) 3-Oxododecanoyl-[acp] <=> (3R)-3-Hydroxydodecanoyl-[acyl-carrier protein]. (3R)-3-Hydroxydodecanoyl-[acyl-carrier protein] + NADP+ <=> 3-Oxododecanoyl-[acp] + NADPH + H+ (R04964, EC 1.1.1.100). Catalysed by 3-oxoacyl-[acyl-carrier protein] reductase: fabG, dfnC.
19) (3R)-3-Hydroxydodecanoyl-[acyl-carrier protein] <=> trans-Dodec-2-enoyl-[acp]. (3R)-3-Hydroxydodecanoyl-[acyl-carrier protein] <=> trans-Dodec-2-enoyl-[acp] + H2O (R04965, EC 4.2.1.59). Catalysed by 3-hydroxyacyl-[acyl-carrier-protein] dehydratase: ycsD, fabZ.
20) trans-Dodec-2-enoyl-[acp] <=> Dodecanoyl-[acyl-carrier protein]. Dodecanoyl-[acyl-carrier protein] + NAD+ <=> trans-Dodec-2-enoyl-[acp] + NADH + H+ (R04724, EC 1.3.1.9). Catalysed by enoyl-[acyl-carrier protein] reductase I: fabI. Alternatively: Dodecanoyl-[acyl-carrier protein] + NADP+ <=> trans-Dodec-2-enoyl-[acp] + NADPH + H+ (R04725, EC 1.3.1.10, 1.3.1.104). Catalysed by enoyl-[acyl-carrier protein] reductase I: fabI; enoyl-[acyl-carrier protein] reductase III: fabL.
21) Dodecanoyl-[acyl-carrier protein] + Malonyl-[acyl-carrier protein] <=> 3-Oxotetradecanoyl-[acp]. Dodecanoyl-[acyl-carrier protein] + Malonyl-[acyl-carrier protein] <=> 3-Oxotetradecanoyl-[acp] + CO2 + Acyl-carrier protein (R04726, EC 2.3.1.179). Catalysed by 3-oxoacyl-[acyl-carrier-protein] synthase II: V529_05300, fabF.
22) 3-Oxotetradecanoyl-[acp] <=> (3R)-3-Hydroxytetradecanoyl-[acyl-carrier protein]. (3R)-3-Hydroxytetradecanoyl-[acyl-carrier protein] + NADP+ <=> 3-Oxotetradecanoyl-[acp] + NADPH + H+ (R04566, EC 1.1.1.100). Catalysed by 3-oxoacyl-[acyl-carrier protein] reductase: fabG, dfnC.
23) (3R)-3-Hydroxytetradecanoyl-[acyl-carrier protein] <=> trans-Tetradec-2-enoyl-[acp]. (3R)-3-Hydroxytetradecanoyl-[acyl-carrier protein] <=> trans-Tetradec-2-enoyl-[acp] + H2O (R04568, EC 4.2.1.59). Catalysed by 3-hydroxyacyl-[acyl-carrier-protein] dehydratase: ycsD, fabZ.
24) trans-Tetradec-2-enoyl-[acp] <=> Tetradecanoyl-[acp]. Tetradecanoyl-[acp] + NAD+ <=> trans-Tetradec-2-enoyl-[acp] + NADH + H+ (R04966, EC 1.3.1.9). Catalysed by enoyl-[acyl-carrier protein] reductase I: fabI. Alternatively: Tetradecanoyl-[acp] + NADP+ <=> trans-Tetradec-2-enoyl-[acp] + NADPH + H+ (R04967, EC 1.3.1.10, 1.3.1.104). Catalysed by enoyl-[acyl-carrier protein] reductase I: fabI; enoyl-[acyl-carrier protein] reductase III: fabL.
25) Tetradecanoyl-[acp] + Malonyl-[acyl-carrier protein] <=> 3-Oxohexadecanoyl-[acp]. Tetradecanoyl-[acp] + Malonyl-[acyl-carrier protein] <=> 3-Oxohexadecanoyl-[acp] + CO2 + Acyl-carrier protein (R04968, EC 2.3.1.179). Catalysed by 3-oxoacyl-[acyl-carrier-protein] synthase II: V529_05300, fabF.
26) 3-Oxohexadecanoyl-[acp] <=> (3R)-3-Hydroxypalmitoyl-[acyl-carrier protein]. (3R)-3-Hydroxypalmitoyl-[acyl-carrier protein] + NADP+ <=> 3-Oxohexadecanoyl-[acp] + NADPH + H+ (R04543, EC 1.1.1.100). Catalysed by 3-oxoacyl-[acyl-carrier protein] reductase: fabG, dfnC.
27) (3R)-3-Hydroxypalmitoyl-[acyl-carrier protein] <=> trans-Hexadec-2-enoyl-[acp]. (3R)-3-Hydroxypalmitoyl-[acyl-carrier protein] <=> trans-Hexadec-2-enoyl-[acp] + H2O (R04544, EC 4.2.1.59). Catalysed by 3-hydroxyacyl-[acyl-carrier-protein] dehydratase: ycsD, fabZ.
28) trans-Hexadec-2-enoyl-[acp] <=> Hexadecanoyl-[acp]. Hexadecanoyl-[acp] + NAD+ <=> trans-Hexadec-2-enoyl-[acp] + NADH + H+ (R04969, EC 1.3.1.9). Catalysed by enoyl-[acyl-carrier protein] reductase I: fabI. Alternatively: Hexadecanoyl-[acp] + NADP+ <=> trans-Hexadec-2-enoyl-[acp] + NADPH + H+ (R04970, EC 1.3.1.10, 1.3.1.104). Catalysed by enoyl-[acyl-carrier protein] reductase I: fabI; enoyl-[acyl-carrier protein] reductase III: fabL.

Reaction sequence 2 (genes listed for only part of it):
1) GTP <=> Formamidopyrimidine nucleoside triphosphate. GTP + H2O <=> Formamidopyrimidine nucleoside triphosphate (R00428, EC 3.5.4.16). Catalysed by GTP cyclohydrolase IA: folE (V529_23620).
2) Formamidopyrimidine nucleoside triphosphate <=> 2,5-Diaminopyrimidine nucleoside triphosphate. Formamidopyrimidine nucleoside triphosphate + H2O <=> 2,5-Diaminopyrimidine nucleoside triphosphate + Formate (R05046, EC 3.5.4.16). Catalysed by GTP cyclohydrolase IA: folE.
3) 2,5-Diaminopyrimidine nucleoside triphosphate <=> 2,5-Diamino-6-(5'-triphosphoryl-3',4'-trihydroxy-2'-oxopentyl)-amino-4-oxopyrimidine (R05048, EC 3.5.4.16). Catalysed by GTP cyclohydrolase IA: folE.
4) 2,5-Diamino-6-(5'-triphosphoryl-3',4'-trihydroxy-2'-oxopentyl)-amino-4-oxopyrimidine <=> 7,8-Dihydroneopterin 3'-triphosphate. 7,8-Dihydroneopterin 3'-triphosphate + H2O <=> 2,5-Diamino-6-(5'-triphosphoryl-3',4'-trihydroxy-2'-oxopentyl)-amino-4-oxopyrimidine (R04639, EC 3.5.4.16). Catalysed by GTP cyclohydrolase IA: folE.
5) 7,8-Dihydroneopterin 3'-triphosphate <=> Dihydroneopterin phosphate. Reaction R04638. No gene is listed for this step.
6) Dihydroneopterin phosphate <=> 7,8-Dihydroneopterin. Reaction R04621. No gene is listed for this step.
Alternative to steps 5-6: 7,8-Dihydroneopterin 3'-triphosphate <=> 7,8-Dihydroneopterin. 7,8-Dihydroneopterin 3'-triphosphate + 3 H2O <=> 7,8-Dihydroneopterin + 3 Orthophosphate (R04620, EC 3.1.3.1). Catalysed by alkaline phosphatase: phoA (V529_09020); alkaline phosphatase D: phoD (V529_02560).
7) 7,8-Dihydroneopterin <=> 6-(Hydroxymethyl)-7,8-dihydropterin. 7,8-Dihydroneopterin <=> Glycolaldehyde + 6-(Hydroxymethyl)-7,8-dihydropterin (R03504, EC 4.1.2.25). Catalysed by 7,8-dihydroneopterin aldolase/epimerase/oxygenase: folB (V529_00800).
8) 6-(Hydroxymethyl)-7,8-dihydropterin <=> 6-Hydroxymethyl-7,8-dihydropterin diphosphate. ATP + 6-(Hydroxymethyl)-7,8-dihydropterin <=> AMP + 6-Hydroxymethyl-7,8-dihydropterin diphosphate (R03503, EC 2.7.6.3). Catalysed by 2-amino-4-hydroxy-6-hydroxymethyldihydropteridine diphosphokinase: folK (V529_00810).
9) From the product of step 7: 6-(Hydroxymethyl)-7,8-dihydropterin <=> Dihydropteroate. 6-(Hydroxymethyl)-7,8-dihydropterin + 4-Aminobenzoate <=> Dihydropteroate + H2O (R03066, EC 2.5.1.15). Catalysed by dihydropteroate synthase: sul (V529_00790).
10) From the product of step 8: 6-Hydroxymethyl-7,8-dihydropterin diphosphate <=> Dihydropteroate. 6-Hydroxymethyl-7,8-dihydropterin diphosphate + 4-Aminobenzoate <=> Diphosphate + Dihydropteroate (R03067, EC 2.5.1.15). Catalysed by dihydropteroate synthase: sul.
11) Dihydropteroate <=> Dihydrofolate. ATP + Dihydropteroate + L-Glutamate <=> ADP + Orthophosphate + Dihydrofolate (R02237, EC 6.3.2.12, 6.3.2.17). Catalysed by dihydrofolate synthase / folylpolyglutamate synthase: folC (V529_28000).
12) Dihydrofolate <=> Tetrahydrofolate. Tetrahydrofolate + NAD+ <=> Dihydrofolate + NADH + H+ (R00936, EC 1.5.1.3). Catalysed by dihydrofolate reductase: folA (V529_20030), dfrA (V529_22010). Alternatively: Tetrahydrofolate + NADP+ <=> Dihydrofolate + NADPH + H+ (R00939, EC 1.5.1.3). Catalysed by dihydrofolate reductase: folA, dfrA.

Reaction sequence 3:
1) 5-Phospho-alpha-D-ribose 1-diphosphate + L-Glutamine <=> 5-Phosphoribosylamine. 5-Phosphoribosylamine + Diphosphate + L-Glutamate <=> L-Glutamine + 5-Phospho-alpha-D-ribose 1-diphosphate + H2O (R01072, EC 2.4.2.14). Catalysed by amidophosphoribosyltransferase: purF (V529_06160).
2) 5-Phosphoribosylamine <=> 5'-Phosphoribosylglycinamide. ATP + 5-Phosphoribosylamine + Glycine <=> ADP + Orthophosphate + 5'-Phosphoribosylglycinamide (R04144, EC 6.3.4.13). Catalysed by phosphoribosylamine---glycine ligase: purD (V529_06200).
3) 5'-Phosphoribosylglycinamide <=> 5'-Phosphoribosyl-N-formylglycinamide. 10-Formyltetrahydrofolate + 5'-Phosphoribosylglycinamide <=> Tetrahydrofolate + 5'-Phosphoribosyl-N-formylglycinamide (R04325, EC 2.1.2.2). Catalysed by phosphoribosylglycinamide formyltransferase 1: purN (V529_06180). Alternatively: Formate + ATP + 5'-Phosphoribosylglycinamide <=> ADP + Orthophosphate + 5'-Phosphoribosyl-N-formylglycinamide (R06974, EC 6.3.1.21). Catalysed by phosphoribosylglycinamide formyltransferase 2: purT (V529_02290).
4) 5'-Phosphoribosyl-N-formylglycinamide <=> 2-(Formamido)-N1-(5'-phosphoribosyl)acetamidine. ATP + 5'-Phosphoribosyl-N-formylglycinamide + L-Glutamine + H2O <=> ADP + Orthophosphate + 2-(Formamido)-N1-(5'-phosphoribosyl)acetamidine + L-Glutamate (R04463, EC 6.3.5.3). Catalysed by phosphoribosylformylglycinamidine synthase subunit PurS: purS (V529_06130); phosphoribosylformylglycinamidine synthase subunit PurQ / glutaminase: purQ (V529_06140); phosphoribosylformylglycinamidine synthase subunit PurL: purL (V529_06150).
5) 2-(Formamido)-N1-(5'-phosphoribosyl)acetamidine <=> Aminoimidazole ribotide. ATP + 2-(Formamido)-N1-(5'-phosphoribosyl)acetamidine <=> ADP + Orthophosphate + Aminoimidazole ribotide (R04208, EC 6.3.3.1). Catalysed by phosphoribosylformylglycinamidine cyclo-ligase: purM (V529_06170).
6) Aminoimidazole ribotide <=> 5-Carboxyamino-1-(5-phospho-D-ribosyl)imidazole. ATP + Aminoimidazole ribotide + HCO3- <=> ADP + Orthophosphate + 5-Carboxyamino-1-(5-phospho-D-ribosyl)imidazole (R07404, EC 6.3.4.18). Catalysed by 5-(carboxyamino)imidazole ribonucleotide synthase: purK (V529_06100).
7) 5-Carboxyamino-1-(5-phospho-D-ribosyl)imidazole <=> 1-(5-Phospho-D-ribosyl)-5-amino-4-imidazolecarboxylate (R07405, EC 5.4.99.18). Catalysed by 5-(carboxyamino)imidazole ribonucleotide mutase: purE (V529_06090).
8) 1-(5-Phospho-D-ribosyl)-5-amino-4-imidazolecarboxylate <=> 1-(5'-Phosphoribosyl)-5-amino-4-(N-succinocarboxamide)-imidazole. ATP + 1-(5-Phospho-D-ribosyl)-5-amino-4-imidazolecarboxylate + L-Aspartate <=> ADP + Orthophosphate + 1-(5'-Phosphoribosyl)-5-amino-4-(N-succinocarboxamide)-imidazole (R04591, EC 6.3.2.6). Catalysed by phosphoribosylaminoimidazole-succinocarboxamide synthase: purC (V529_06120).
9) 1-(5'-Phosphoribosyl)-5-amino-4-(N-succinocarboxamide)-imidazole <=> 1-(5'-Phosphoribosyl)-5-amino-4-imidazolecarboxamide. 1-(5'-Phosphoribosyl)-5-amino-4-(N-succinocarboxamide)-imidazole <=> Fumarate + 1-(5'-Phosphoribosyl)-5-amino-4-imidazolecarboxamide (R04559, EC 4.3.2.2). Catalysed by adenylosuccinate lyase: purB (V529_06110).
10) 1-(5'-Phosphoribosyl)-5-amino-4-imidazolecarboxamide <=> 1-(5'-Phosphoribosyl)-5-formamido-4-imidazolecarboxamide. 10-Formyltetrahydrofolate + 1-(5'-Phosphoribosyl)-5-amino-4-imidazolecarboxamide <=> Tetrahydrofolate + 1-(5'-Phosphoribosyl)-5-formamido-4-imidazolecarboxamide (R04560, EC 2.1.2.3). Catalysed by phosphoribosylaminoimidazolecarboxamide formyltransferase / IMP cyclohydrolase: purH (V529_06190).
11) 1-(5'-Phosphoribosyl)-5-formamido-4-imidazolecarboxamide <=> IMP. IMP + H2O <=> 1-(5'-Phosphoribosyl)-5-formamido-4-imidazolecarboxamide (R01127, EC 3.5.4.10). Catalysed by phosphoribosylaminoimidazolecarboxamide formyltransferase / IMP cyclohydrolase: purH.

Reaction sequence 4:
1) beta-D-Glucose 6-phosphate <=> D-Glucono-1,5-lactone 6-phosphate. beta-D-Glucose 6-phosphate + NADP+ <=> D-Glucono-1,5-lactone 6-phosphate + NADPH + H+ (R02736, EC 1.1.1.363, 1.1.1.49). Catalysed by glucose-6-phosphate 1-dehydrogenase: zwf (V529_24880). Alternatively: beta-D-Glucose 6-phosphate + NAD+ <=> D-Glucono-1,5-lactone 6-phosphate + NADH + H+ (R10907, EC 1.1.1.363). Catalysed by glucose-6-phosphate 1-dehydrogenase: zwf.
2) D-Glucono-1,5-lactone 6-phosphate <=> 6-Phospho-D-gluconate. D-Glucono-1,5-lactone 6-phosphate + H2O <=> 6-Phospho-D-gluconate (R02035, EC 3.1.1.31). Catalysed by 6-phosphogluconolactonase: V529_12340.
3) 6-Phospho-D-gluconate <=> D-Ribulose 5-phosphate. 6-Phospho-D-gluconate + NADP+ <=> D-Ribulose 5-phosphate + CO2 + NADPH + H+ (R01528, EC 1.1.1.44). Catalysed by 6-phosphogluconate dehydrogenase: yqjI (V529_24890). Alternatively: 6-Phospho-D-gluconate + NAD+ <=> D-Ribulose 5-phosphate + CO2 + NADH + H+ (R10221, EC 1.1.1.343). Catalysed by 6-phosphogluconate dehydrogenase: yqjI.
4) D-Ribulose 5-phosphate <=> D-Xylulose 5-phosphate (R01529, EC 5.1.3.1). Catalysed by ribulose-phosphate 3-epimerase: rpe (V529_15190).
5) From the product of step 3: D-Ribulose 5-phosphate <=> D-Ribose 5-phosphate. D-Ribose 5-phosphate <=> D-Ribulose 5-phosphate (R01056, EC 5.3.1.6). Catalysed by ribose 5-phosphate isomerase B: ywlF (V529_36780).
6) D-Ribose 5-phosphate + D-Xylulose 5-phosphate <=> Sedoheptulose 7-phosphate + D-Glyceraldehyde 3-phosphate. Sedoheptulose 7-phosphate + D-Glyceraldehyde 3-phosphate <=> D-Ribose 5-phosphate + D-Xylulose 5-phosphate (R01641, EC 2.2.1.1). Catalysed by transketolase: tkt (V529_17370).
7) Sedoheptulose 7-phosphate + D-Glyceraldehyde 3-phosphate <=> D-Erythrose 4-phosphate + D-Fructose 6-phosphate (R08575, EC 2.2.1.2). Catalysed by transaldolase: tal (V529_36960).
8) D-Erythrose 4-phosphate + D-Xylulose 5-phosphate <=> D-Fructose 6-phosphate + D-Glyceraldehyde 3-phosphate. D-Fructose 6-phosphate + D-Glyceraldehyde 3-phosphate <=> D-Erythrose 4-phosphate + D-Xylulose 5-phosphate (R01067, EC 2.2.1.1). Catalysed by transketolase: tkt.
9) D-Fructose 6-phosphate <=> alpha-D-Glucose 6-phosphate. alpha-D-Glucose 6-phosphate <=> D-Fructose 6-phosphate (R13199, EC 5.3.1.9). Catalysed by glucose-6-phosphate isomerase: pgi (V529_30990).
10) alpha-D-Glucose 6-phosphate <=> beta-D-Glucose 6-phosphate (R02739, EC 5.3.1.9). Catalysed by glucose-6-phosphate isomerase: pgi.

Reaction sequence 5:
1) Acetyl-CoA + Oxaloacetate <=> Citrate. Citrate + CoA <=> Acetyl-CoA + H2O + Oxaloacetate (R00351, EC 2.3.3.1, 2.3.3.5). Catalysed by citrate synthase: citA (V529_09050), mmgD (V529_25150); 2-methylcitrate synthase: citZ (V529_29060).
2) Citrate <=> Isocitrate. Citrate <=> cis-Aconitate + H2O (R01325, EC 4.2.1.3). Catalysed by aconitate hydratase A / 2-methylisocitrate dehydratase: citB (V529_17490). Then: Isocitrate <=> cis-Aconitate + H2O (R01900, EC 4.2.1.3). Catalysed by aconitate hydratase A / 2-methylisocitrate dehydratase: citB. Alternatively: Citrate <=> Isocitrate (R01324, EC 4.2.1.3). Catalysed by aconitate hydratase A / 2-methylisocitrate dehydratase: citB.
3) Isocitrate <=> 2-Oxoglutarate. Isocitrate + NADP+ <=> Oxalosuccinate + NADPH + H+ (R01899, EC 1.1.1.42). Catalysed by isocitrate dehydrogenase: icd (V529_29050). Then: Oxalosuccinate <=> 2-Oxoglutarate + CO2 (R00268, EC 1.1.1.42). Catalysed by isocitrate dehydrogenase: icd. Alternatively: Isocitrate + NADP+ <=> 2-Oxoglutarate + CO2 + NADPH + H+ (R00267, EC 1.1.1.42). Catalysed by isocitrate dehydrogenase: icd.
4) 2-Oxoglutarate + Enzyme N6-(lipoyl)lysine => [Dihydrolipoyllysine-residue succinyltransferase] S-succinyldihydrolipoyllysine. 2-Oxoglutarate + Thiamin diphosphate <=> 3-Carboxy-1-hydroxypropyl-ThPP + CO2 (R00621, EC 1.2.4.2). Catalysed by 2-oxoglutarate dehydrogenase E1 component: sucA (V529_19430). Then: 3-Carboxy-1-hydroxypropyl-ThPP + Enzyme N6-(lipoyl)lysine <=> [Dihydrolipoyllysine-residue succinyltransferase] S-succinyldihydrolipoyllysine + Thiamin diphosphate (R03316, EC 1.2.4.2). Catalysed by 2-oxoglutarate dehydrogenase E1 component: sucA. Alternatively: 2-Oxoglutarate + Enzyme N6-(lipoyl)lysine <=> [Dihydrolipoyllysine-residue succinyltransferase] S-succinyldihydrolipoyllysine + CO2 (R01700, EC 1.2.4.2). Catalysed by 2-oxoglutarate dehydrogenase E1 component: sucA.
5) [Dihydrolipoyllysine-residue succinyltransferase] S-succinyldihydrolipoyllysine => Succinyl-CoA + Enzyme N6-(dihydrolipoyl)lysine. Succinyl-CoA + Enzyme N6-(dihydrolipoyl)lysine <=> CoA + [Dihydrolipoyllysine-residue succinyltransferase] S-succinyldihydrolipoyllysine (R02570, EC 2.3.1.61). Catalysed by 2-oxoglutarate dehydrogenase E2 component (dihydrolipoamide succinyltransferase): odhB (V529_19420).
6) Enzyme N6-(dihydrolipoyl)lysine <=> Enzyme N6-(lipoyl)lysine. Enzyme N6-(dihydrolipoyl)lysine + NAD+ <=> Enzyme N6-(lipoyl)lysine + NADH + H+ (R07618, EC 1.8.1.4). Catalysed by dihydrolipoyl dehydrogenase: acoL (V529_07760), pdhD (V529_14020), lpdV (V529_25070).
7) Succinyl-CoA <=> Succinate. ATP + Succinate + CoA <=> ADP + Orthophosphate + Succinyl-CoA (R00405, EC 6.2.1.5). Catalysed by succinyl-CoA synthetase alpha subunit: sucD (V529_15500); succinyl-CoA synthetase beta subunit: sucC (V529_15490).
8) Succinate <=> Fumarate. Quinone + Succinate <=> Hydroquinone + Fumarate (R02164, EC 1.3.5.1). Catalysed by succinate dehydrogenase flavoprotein subunit: sdhA (V529_28370); succinate dehydrogenase iron-sulfur subunit: sdhB (V529_28360); succinate dehydrogenase cytochrome b subunit: sdhC (V529_28380).
9) Fumarate <=> (S)-Malate. (S)-Malate <=> Fumarate + H2O (R01082, EC 4.2.1.2). Catalysed by fumarate hydratase, class II: fumC (V529_32760).
10) (S)-Malate <=> Oxaloacetate. (S)-Malate + NAD+ <=> Oxaloacetate + NADH + H+ (R00342, EC 1.1.1.37). Catalysed by malate dehydrogenase: mdh (V529_29040).

Reaction sequence 6:
1) Pyruvate <=> (S)-2-Acetolactate. (S)-2-Acetolactate + CO2 <=> 2 Pyruvate (R00226, EC 2.2.1.6). Catalysed by acetolactate synthase I/II/III large subunit: ilvB (V529_28250), alsS (V529_35860); acetolactate synthase I/III small subunit: ilvH (V529_28240).
2) (S)-2-Acetolactate <=> 3-Hydroxy-3-methyl-2-oxobutanoic acid (R05071, EC 1.1.1.86). Catalysed by ketol-acid reductoisomerase: ilvC (V529_28230).
3) 3-Hydroxy-3-methyl-2-oxobutanoic acid => (R)-2,3-Dihydroxy-3-methylbutanoate. (R)-2,3-Dihydroxy-3-methylbutanoate + NADP+ <=> 3-Hydroxy-3-methyl-2-oxobutanoic acid + NADPH + H+ (R04440, EC 1.1.1.86). Catalysed by ketol-acid reductoisomerase: ilvC.
Alternative to steps 2-3: (S)-2-Acetolactate => (R)-2,3-Dihydroxy-3-methylbutanoate. (R)-2,3-Dihydroxy-3-methylbutanoate + NADP+ <=> (S)-2-Acetolactate + NADPH + H+ (R04439, EC 1.1.1.86). Catalysed by ketol-acid reductoisomerase: ilvC.
4) (R)-2,3-Dihydroxy-3-methylbutanoate <=> 3-Methyl-2-oxobutanoic acid. (R)-2,3-Dihydroxy-3-methylbutanoate <=> 3-Methyl-2-oxobutanoic acid + H2O (R04441, EC 4.2.1.9). Catalysed by dihydroxy-acid dehydratase: ilvD (V529_22060).
5) 3-Methyl-2-oxobutanoic acid <=> L-Valine. L-Valine + 2-Oxoglutarate <=> 3-Methyl-2-oxobutanoic acid + L-Glutamate (R01214, EC 2.6.1.42). Catalysed by branched-chain amino acid aminotransferase: ybgE (V529_02380), ywaA (V529_38470).
6) New starting compound: 2-Oxobutanoate <=> (S)-2-Aceto-2-hydroxybutanoate. Pyruvate + 2-Oxobutanoate <=> (S)-2-Aceto-2-hydroxybutanoate + CO2 (R08648, EC 2.2.1.6). Catalysed by acetolactate synthase I/II/III large subunit: ilvB, alsS; acetolactate synthase I/III small subunit: ilvH.
7) (S)-2-Aceto-2-hydroxybutanoate <=> (R)-3-Hydroxy-3-methyl-2-oxopentanoate (R05069, EC 1.1.1.86). Catalysed by ketol-acid reductoisomerase: ilvC.
8) (R)-3-Hydroxy-3-methyl-2-oxopentanoate => (R)-2,3-Dihydroxy-3-methylpentanoate. (R)-2,3-Dihydroxy-3-methylpentanoate + NADP+ <=> (R)-3-Hydroxy-3-methyl-2-oxopentanoate + NADPH + H+ (R05068, EC 1.1.1.86). Catalysed by ketol-acid reductoisomerase: ilvC.
9) (R)-2,3-Dihydroxy-3-methylpentanoate <=> (S)-3-Methyl-2-oxopentanoic acid. (R)-2,3-Dihydroxy-3-methylpentanoate <=> (S)-3-Methyl-2-oxopentanoic acid + H2O (R05070, EC 4.2.1.9). Catalysed by dihydroxy-acid dehydratase: ilvD.
10) (S)-3-Methyl-2-oxopentanoic acid <=> L-Isoleucine. L-Isoleucine + 2-Oxoglutarate <=> (S)-3-Methyl-2-oxopentanoic acid + L-Glutamate (R02199, EC 2.6.1.42). Catalysed by branched-chain amino acid aminotransferase: ybgE, ywaA.

Reaction sequence 7:
1) L-Methionine <=> S-Adenosyl-L-methionine. Orthophosphate + Diphosphate + S-Adenosyl-L-methionine <=> ATP + L-Methionine + H2O (R00177, EC 2.5.1.6). Catalysed by S-adenosylmethionine synthetase: metK (V529_30370).
2) S-Adenosyl-L-methionine <=> S-Adenosylmethioninamine. S-Adenosyl-L-methionine + H+ <=> S-Adenosylmethioninamine + CO2 (R00178, EC 4.1.1.50). Catalysed by S-adenosylmethionine decarboxylase: speD (V529_28930).
3) S-Adenosylmethioninamine <=> 5'-Methylthioadenosine. S-Adenosylmethioninamine + Putrescine <=> 5'-Methylthioadenosine + Spermidine (R01920, EC 2.5.1.16). Catalysed by spermidine synthase: speE (V529_37330).
4) 5'-Methylthioadenosine <=> 5-Methylthio-D-ribose. 5'-Methylthioadenosine + H2O <=> Adenine + 5-Methylthio-D-ribose (R01401, EC 3.2.2.9). Catalysed by adenosylhomocysteine nucleosidase: mtn (V529_27210).
5) 5-Methylthio-D-ribose <=> S-Methyl-5-thio-D-ribose 1-phosphate. ATP + 5-Methylthio-D-ribose <=> ADP + S-Methyl-5-thio-D-ribose 1-phosphate (R04143, EC 2.7.1.100). Catalysed by 5-methylthioribose kinase: mtnK (V529_12860).
Alternative to steps 4-5: 5'-Methylthioadenosine <=> S-Methyl-5-thio-D-ribose 1-phosphate. 5'-Methylthioadenosine + Orthophosphate <=> Adenine + S-Methyl-5-thio-D-ribose 1-phosphate (R01402, EC 2.4.2.28). Catalysed by purine-nucleoside/S-methyl-5'-thioadenosine phosphorylase / adenosine deaminase: V529_14750.
6) S-Methyl-5-thio-D-ribose 1-phosphate <=> S-Methyl-5-thio-D-ribulose 1-phosphate (R04420, EC 5.3.1.23). Catalysed by methylthioribose-1-phosphate isomerase: mtnA (V529_12850).
7) S-Methyl-5-thio-D-ribulose 1-phosphate <=> 2,3-Diketo-5-methylthiopentyl-1-phosphate. S-Methyl-5-thio-D-ribulose 1-phosphate <=> 2,3-Diketo-5-methylthiopentyl-1-phosphate + H2O (R07392, EC 4.2.1.109). Catalysed by methylthioribulose-1-phosphate dehydratase: mtnB (V529_12910).
8) 2,3-Diketo-5-methylthiopentyl-1-phosphate <=> 2-Hydroxy-3-keto-5-methylthiopentenyl-1-phosphate (R07393, EC 5.3.2.5). Catalysed by 2,3-diketo-5-methylthiopentyl-1-phosphate enolase: mtnW (V529_12890).
9) 2-Hydroxy-3-keto-5-methylthiopentenyl-1-phosphate <=> 1,2-Dihydroxy-5-(methylthio)pent-1-en-3-one. 2-Hydroxy-3-keto-5-methylthiopentenyl-1-phosphate + H2O <=> 1,2-Dihydroxy-5-(methylthio)pent-1-en-3-one + Orthophosphate (R07394, EC 3.1.3.87). Catalysed by 2-hydroxy-3-keto-5-methylthiopentenyl-1-phosphate phosphatase: mtnX (V529_12900).
10) 1,2-Dihydroxy-5-(methylthio)pent-1-en-3-one <=> 4-Methylthio-2-oxobutanoic acid. 1,2-Dihydroxy-5-(methylthio)pent-1-en-3-one + Oxygen <=> 4-Methylthio-2-oxobutanoic acid + Formate (R07364, EC 1.13.11.54). Catalysed by 1,2-dihydroxy-3-keto-5-methylthiopentene dioxygenase: mtnD (V529_12920).
11) 4-Methylthio-2-oxobutanoic acid => L-Methionine. L-Glutamine + 4-Methylthio-2-oxobutanoic acid <=> 2-Oxoglutaramate + L-Methionine (R12507, EC 2.6.1.117). Catalysed by L-glutamine---4-(methylsulfanyl)-2-oxobutanoate aminotransferase: mtnE (V529_12880).

Reaction sequence 8:
1) alpha-D-Glucose <=> alpha-D-Glucose 6-phosphate. ATP + alpha-D-Glucose <=> ADP + alpha-D-Glucose 6-phosphate (R01786, EC 2.7.1.2). Catalysed by glucokinase: glcK (V529_25910).
2) alpha-D-Glucose 6-phosphate <=> D-Fructose 6-phosphate. Reaction R13199 (pgi), as in step 9 of reaction sequence 4.
3) D-Fructose 6-phosphate <=> D-Fructose 1,6-bisphosphate. ATP + D-Fructose 6-phosphate <=> ADP + D-Fructose 1,6-bisphosphate (R00756, EC 2.7.1.11). Catalysed by 6-phosphofructokinase 1: pfkA (V529_29120).
4) D-Fructose 1,6-bisphosphate <=> Glycerone phosphate + D-Glyceraldehyde 3-phosphate (R01068, EC 4.1.2.13). Catalysed by fructose-bisphosphate aldolase, class II: fbaA (V529_36970).
5) Glycerone phosphate <=> D-Glyceraldehyde 3-phosphate. D-Glyceraldehyde 3-phosphate <=> Glycerone phosphate (R01015, EC 5.3.1.1). Catalysed by triosephosphate isomerase (TIM): tpiA (V529_33890).
6) D-Glyceraldehyde 3-phosphate <=> 3-Phospho-D-glyceroyl phosphate. D-Glyceraldehyde 3-phosphate + Orthophosphate + NAD+ <=> 3-Phospho-D-glyceroyl phosphate + NADH + H+ (R01061, EC 1.2.1.12, 1.2.1.59). Catalysed by glyceraldehyde 3-phosphate dehydrogenase (phosphorylating): gapA (V529_33910); glyceraldehyde-3-phosphate dehydrogenase (NAD(P)+) (phosphorylating): gapB (V529_28940). Alternatively: D-Glyceraldehyde 3-phosphate + Orthophosphate + NADP+ <=> 3-Phospho-D-glyceroyl phosphate + NADPH + H+ (R01063, EC 1.2.1.59). Catalysed by glyceraldehyde-3-phosphate dehydrogenase (NAD(P)+) (phosphorylating): gapB.
7) 3-Phospho-D-glyceroyl phosphate <=> 3-Phospho-D-glycerate. ATP + 3-Phospho-D-glycerate <=> ADP + 3-Phospho-D-glyceroyl phosphate (R01512, EC 2.7.2.3). Catalysed by phosphoglycerate kinase: pgk (V529_33900).
8) 3-Phospho-D-glycerate <=> 2-Phospho-D-glycerate. 2-Phospho-D-glycerate <=> 3-Phospho-D-glycerate (R01518, EC 5.4.2.12). Catalysed by 2,3-bisphosphoglycerate-independent phosphoglycerate mutase: pgm2 (V529_33880).
9) 2-Phospho-D-glycerate <=> Phosphoenolpyruvate. 2-Phospho-D-glycerate <=> Phosphoenolpyruvate + H2O (R00658, EC 4.2.1.11). Catalysed by enolase 1/2/3: eno (V529_33870).
10) Phosphoenolpyruvate <=> Pyruvate. ATP + Pyruvate <=> ADP + Phosphoenolpyruvate (R00200, EC 2.7.1.40). Catalysed by pyruvate kinase: pyk (V529_29110).

Reaction sequence 9:
1) 5-Phospho-alpha-D-ribose 1-diphosphate <=> 1-(5-Phospho-D-ribosyl)-ATP. 1-(5-Phospho-D-ribosyl)-ATP + Diphosphate <=> ATP + 5-Phospho-alpha-D-ribose 1-diphosphate (R01071, EC 2.4.2.17). Catalysed by ATP phosphoribosyltransferase: hisG (V529_34810); ATP phosphoribosyltransferase regulatory subunit: hisZ (V529_34820).
2) 1-(5-Phospho-D-ribosyl)-ATP <=> Phosphoribosyl-AMP. 1-(5-Phospho-D-ribosyl)-ATP + H2O <=> Phosphoribosyl-AMP + Diphosphate (R04035, EC 3.6.1.31). Catalysed by phosphoribosyl-AMP cyclohydrolase / phosphoribosyl-ATP pyrophosphohydrolase: hisI (V529_34750).
3) Phosphoribosyl-AMP <=> 5-(5-Phospho-D-ribosylaminoformimino)-1-(5-phosphoribosyl)-imidazole-4-carboxamide. Phosphoribosyl-AMP + H2O <=> 5-(5-Phospho-D-ribosylaminoformimino)-1-(5-phosphoribosyl)-imidazole-4-carboxamide (R04037, EC 3.5.4.19). Catalysed by phosphoribosyl-AMP cyclohydrolase / phosphoribosyl-ATP pyrophosphohydrolase: hisI.
4) 5-(5-Phospho-D-ribosylaminoformimino)-1-(5-phosphoribosyl)-imidazole-4-carboxamide <=> N-(5'-Phospho-D-1'-ribulosylformimino)-5-amino-1-(5''-phospho-D-ribosyl)-4-imidazolecarboxamide (R04640, EC 5.3.1.16). Catalysed by phosphoribosylformimino-5-aminoimidazole carboxamide ribotide isomerase: hisA (V529_34770).

This pathway is Metabolic pathways - Bacillus velezensis SQR9.
KEGG pathway bamy01100
Class: Pathway map
